One subsystem of AGORA2 Helicobacter pylori Hp P 4d, a genome-scale metabolic model of Helicobacter pylori Hp P 4d, version 2.01: 6 reactions and 6 genes.
Reactions are grouped by the subsystem they have in other AGORA2 strains.

- ADP [cytoplasm] + 4 proton [periplasm] + hydrogenphosphate [cytoplasm] => ATP [cytoplasm] + Water [cytoplasm] + 3 proton [cytoplasm]. ATP synthase (four protons for one ATP), periplasmatic, no gene assigned.
- 2 Ferrocytochrome C + 2 proton + 0.5 O2 => 2 Ferricytochrome c + Water in the cytoplasm. cytochrome-c oxidase (2 protons) (EC 1.9.3.1), encoded by AYS66_RS01820 or AYS66_RS01815 or AYS66_RS01810 or AYS66_RS01805.
- 4 proton [cytoplasm] + Menaquinol 8 [cytoplasm] + 0.5 O2 [cytoplasm] => Water [cytoplasm] + 4 proton [periplasm] + Menaquinone 8 [cytoplasm]. Cytochrome oxidase, proton pump (Menaquinol), periplasmatic, no gene assigned.
- 2 Fe2+ + proton + Nicotinamide adenine dinucleotide <=> 2 Fe3+ + Nicotinamide adenine dinucleotide - reduced in the cytoplasm. Fe2 NAD oxidoreductase, encoded by AYS66_RS02300.
- proton + Nicotinamide adenine dinucleotide - reduced + Riboflavin => Nicotinamide adenine dinucleotide + Reduced riboflavin in the cytoplasm. flavin reductase (NAD) (EC 1.5.1.36, 1.5.1.41), encoded by AYS66_RS03855.
- 4.5 proton [cytoplasm] + Nicotinamide adenine dinucleotide - reduced [cytoplasm] + Ubiquinone-8 [cytoplasm] => 3.5 proton [periplasm] + Nicotinamide adenine dinucleotide [cytoplasm] + Ubiquinol-8 [cytoplasm]. NADH dehydrogenase (ubiquinone-8 & 3.5 protons), periplasmatic, no gene assigned.

Subsystem: Respiration